One subsystem of Model Exported from COBRA Toolbox (emilpaulitz/PCM), a genome-scale metabolic model of an organism or community that the file does not name: 20 reactions and 9 genes.

1. geranylgeranyl pyrophosphate synthetase d0, EC 2.5.1.29
   [PR0101] Isopentenyl_diphosphate + [PR010301] trans_trans-Farnesyl_diphosphate + 7.83232 prot_G00517 => Diphosphate, Pyrophosphate + Geranylgeranyl_diphosphate  (chloroplast)
   Genes: ATBur_0_2G18460

2. geranylgeranyl_pyrophosphate_synthetase_d0 (reversible), EC 2.5.1.29
   Diphosphate, Pyrophosphate + Geranylgeranyl_diphosphate + 7.83232 prot_G00517 => [PR0101] Isopentenyl_diphosphate + [PR010301] trans_trans-Farnesyl_diphosphate  (chloroplast)
   Genes: ATBur_0_2G18460

3. geranylgeranyl pyrophosphate synthetase d0, EC 2.5.1.29
   [PR0101] Isopentenyl_diphosphate + [PR010301] trans_trans-Farnesyl_diphosphate + 8.45076 prot_G01019 + 7.39722 prot_G01166 => Diphosphate, Pyrophosphate + Geranylgeranyl_diphosphate  (chloroplast)
   Genes: ATBur_0_4G43950 and ATBur_0_4G45610

4. geranylgeranyl_pyrophosphate_synthetase_d0 (reversible), EC 2.5.1.29
   Diphosphate, Pyrophosphate + Geranylgeranyl_diphosphate + 8.45076 prot_G01019 + 7.39722 prot_G01166 => [PR0101] Isopentenyl_diphosphate + [PR010301] trans_trans-Farnesyl_diphosphate  (chloroplast)
   Genes: ATBur_0_4G43950 and ATBur_0_4G45610

5. geranylgeranyl pyrophosphate synthetase d0, EC 2.5.1.29
   [PR0101] Isopentenyl_diphosphate + [PR010301] trans_trans-Farnesyl_diphosphate + 8.15985 prot_G00793 => Diphosphate, Pyrophosphate + Geranylgeranyl_diphosphate  (chloroplast)
   Genes: ATBur_0_3G23630

6. geranylgeranyl_pyrophosphate_synthetase_d0 (reversible), EC 2.5.1.29
   Diphosphate, Pyrophosphate + Geranylgeranyl_diphosphate + 8.15985 prot_G00793 => [PR0101] Isopentenyl_diphosphate + [PR010301] trans_trans-Farnesyl_diphosphate  (chloroplast)
   Genes: ATBur_0_3G23630

7. geranylgeranyl pyrophosphate synthetase d0, EC 2.5.1.29
   [PR0101] Isopentenyl_diphosphate + [PR010301] trans_trans-Farnesyl_diphosphate + 8.12197 prot_G00939 => Diphosphate, Pyrophosphate + Geranylgeranyl_diphosphate  (chloroplast)
   Genes: ATBur_0_3G23660

8. geranylgeranyl_pyrophosphate_synthetase_d0 (reversible), EC 2.5.1.29
   Diphosphate, Pyrophosphate + Geranylgeranyl_diphosphate + 8.12197 prot_G00939 => [PR0101] Isopentenyl_diphosphate + [PR010301] trans_trans-Farnesyl_diphosphate  (chloroplast)
   Genes: ATBur_0_3G23660

9. geranylgeranyl pyrophosphate synthetase d0, EC 2.5.1.29
   [PR0101] Isopentenyl_diphosphate + [PR010301] trans_trans-Farnesyl_diphosphate + 8.1649 prot_G00692 => Diphosphate, Pyrophosphate + Geranylgeranyl_diphosphate  (chloroplast)
   Genes: ATBur_0_3G23680

10. geranylgeranyl_pyrophosphate_synthetase_d0 (reversible), EC 2.5.1.29
   Diphosphate, Pyrophosphate + Geranylgeranyl_diphosphate + 8.1649 prot_G00692 => [PR0101] Isopentenyl_diphosphate + [PR010301] trans_trans-Farnesyl_diphosphate  (chloroplast)
   Genes: ATBur_0_3G23680

11. geranylgeranyl pyrophosphate synthetase d0, EC 2.5.1.29
   [PR0101] Isopentenyl_diphosphate + [PR010301] trans_trans-Farnesyl_diphosphate + 8.18838 prot_G00833 => Diphosphate, Pyrophosphate + Geranylgeranyl_diphosphate  (chloroplast)
   Genes: ATBur_0_3G39000

12. geranylgeranyl_pyrophosphate_synthetase_d0 (reversible), EC 2.5.1.29
   Diphosphate, Pyrophosphate + Geranylgeranyl_diphosphate + 8.18838 prot_G00833 => [PR0101] Isopentenyl_diphosphate + [PR010301] trans_trans-Farnesyl_diphosphate  (chloroplast)
   Genes: ATBur_0_3G39000

13. geranylgeranyl pyrophosphate synthetase d0, EC 2.5.1.29
   [PR0101] Isopentenyl_diphosphate + [PR010301] trans_trans-Farnesyl_diphosphate + 8.45076 prot_G01019 => Diphosphate, Pyrophosphate + Geranylgeranyl_diphosphate  (chloroplast)
   Genes: ATBur_0_4G43950

14. geranylgeranyl_pyrophosphate_synthetase_d0 (reversible), EC 2.5.1.29
   Diphosphate, Pyrophosphate + Geranylgeranyl_diphosphate + 8.45076 prot_G01019 => [PR0101] Isopentenyl_diphosphate + [PR010301] trans_trans-Farnesyl_diphosphate  (chloroplast)
   Genes: ATBur_0_4G43950

15. geranylgeranyl pyrophosphate synthetase d0, EC 2.5.1.29
   [PR0101] Isopentenyl_diphosphate + [PR010301] trans_trans-Farnesyl_diphosphate + 11.6275 prot_Q76FS5 => Diphosphate, Pyrophosphate + Geranylgeranyl_diphosphate  (chloroplast)
   Genes: At1g17050

16. geranylgeranyl_pyrophosphate_synthetase_d0 (reversible), EC 2.5.1.29
   Diphosphate, Pyrophosphate + Geranylgeranyl_diphosphate + 11.6275 prot_Q76FS5 => [PR0101] Isopentenyl_diphosphate + [PR010301] trans_trans-Farnesyl_diphosphate  (chloroplast)
   Genes: At1g17050

17. geranylgeranyl pyrophosphate synthetase d0, EC 2.5.1.29
   [PR0101] Isopentenyl_diphosphate + [PR010301] trans_trans-Farnesyl_diphosphate + 11.2293 prot_Q8S948 => Diphosphate, Pyrophosphate + Geranylgeranyl_diphosphate  (chloroplast)
   Genes: At1g78510

18. geranylgeranyl_pyrophosphate_synthetase_d0 (reversible), EC 2.5.1.29
   Diphosphate, Pyrophosphate + Geranylgeranyl_diphosphate + 11.2293 prot_Q8S948 => [PR0101] Isopentenyl_diphosphate + [PR010301] trans_trans-Farnesyl_diphosphate  (chloroplast)
   Genes: At1g78510

19. geranylgeranyl pyrophosphate synthetase d0, EC 2.5.1.29
   [PR0101] Isopentenyl_diphosphate + [PR010301] trans_trans-Farnesyl_diphosphate + 7.83232 prot_G00517 + 7.39722 prot_G01166 => Diphosphate, Pyrophosphate + Geranylgeranyl_diphosphate  (chloroplast)
   Genes: ATBur_0_2G18460 and ATBur_0_4G45610

20. geranylgeranyl_pyrophosphate_synthetase_d0 (reversible), EC 2.5.1.29
   Diphosphate, Pyrophosphate + Geranylgeranyl_diphosphate + 7.83232 prot_G00517 + 7.39722 prot_G01166 => [PR0101] Isopentenyl_diphosphate + [PR010301] trans_trans-Farnesyl_diphosphate  (chloroplast)
   Genes: ATBur_0_2G18460 and ATBur_0_4G45610

Subsystem: MetaCyc:plaunotol biosynthesis